One subsystem of EMBL GEMs Agrobacterium fabrum str C58, a genome-scale metabolic model of Agrobacterium fabrum str C58: 22 reactions and 30 genes.
The model file names no subsystems; reactions are grouped by the subsystem or pathway that their identifiers have in BiGG, VMH, KEGG or MetaCyc, so a group may be only a fragment of its pathway.

1. Cytochrome oxidase bd (ubiquinol-8: 2 protons)
   2 H+ [cytosol] + 0.5 O2 [cytosol] + Ubiquinol-8 [cytosol] => H2O [cytosol] + Ubiquinone-8 [cytosol] + 2 H+ [extracellular space]
   Genes: NP_356554.1 and NP_356555.2

2. Cytochrome oxidase bd (ubiquinol-8: 2 protons) (periplasm)
   2 H+ [cytosol] + 0.5 O2 [cytosol] + Ubiquinol-8 [cytosol] => H2O [cytosol] + Ubiquinone-8 [cytosol] + 2 H+ [periplasm]
   Genes: NP_356554.1 and NP_356555.2

3. Cytochrome oxidase bo3 (ubiquinol-8: 2.5 protons)
   2.5 H+ [cytosol] + 0.5 O2 [cytosol] + Ubiquinol-8 [cytosol] => H2O [cytosol] + Ubiquinone-8 [cytosol] + 2.5 H+ [extracellular space]
   Genes: NP_353175.2 and NP_353176.1 and NP_353177.1 and NP_353178.2

4. Cytochrome oxidase bo3 (ubiquinol-8: 4 protons) (periplasm)
   4 H+ [cytosol] + 0.5 O2 [cytosol] + Ubiquinol-8 [cytosol] => H2O [cytosol] + Ubiquinone-8 [cytosol] + 4 H+ [periplasm]
   Genes: NP_353175.2 and NP_353176.1 and NP_353177.1 and NP_353178.2

5. Glycerol-3-phosphate dehydrogenase (ubiquinone-8)
   Glycerol 3-phosphate + Ubiquinone-8 => Dihydroxyacetone phosphate + Ubiquinol-8  (cytosol)
   Genes: NP_357034.2

6. Glucose dehydrogenase (ubiquinone-8 as acceptor)
   Ubiquinone-8 [cytosol] + D-Glucose [extracellular space] + H2O [extracellular space] => Ubiquinol-8 [cytosol] + D-Gluconate [extracellular space] + H+ [extracellular space]
   Genes: NP_356512.1

7. Glucose dehydrogenase (ubiquinone-8 as acceptor) (periplasm)
   Ubiquinone-8 [cytosol] + D-Glucose [periplasm] + H2O [periplasm] => Ubiquinol-8 [cytosol] + D-Gluconate [periplasm] + H+ [periplasm]
   Genes: NP_356512.1 or NP_356604.2

8. L-Lactate dehydrogenase (ubiquinone), EC 1.1.2.3
   L-Lactate + Ubiquinone-8 => Pyruvate + Ubiquinol-8  (cytosol)
   Genes: NP_355276.1 or NP_356763.1

9. NADH dehydrogenase (ubiquinone-8 )
   H+ + NADH + Ubiquinone-8 => NAD+ + Ubiquinol-8  (cytosol)
   Genes: NP_354293.2 or NP_354992.2

10. NADPH Quinone Reductase (Ubiquinone-8)
   H+ + NADPH + Ubiquinone-8 => NADP+ + Ubiquinol-8  (cytosol)
   Genes: NP_396111.2

11. NAD transhydrogenase, EC 1.6.1.3
   NAD+ + NADPH => NADH + NADP+  (cytosol)
   Genes: NP_354649.2 or (NP_355440.1 and NP_355441.1)

12. Nitrite Reductase (NADH), EC 1.7.1.4
   5 H+ + 3 NADH + Nitrite => 2 H2O + 3 NAD+ + Ammonium  (cytosol)
   Genes: NP_356732.2 and NP_356733.2

13. QRr
   H+ + NADPH + Ubiquinone => NADP+ + Ubiquinol  (cytosol)
   Genes: NP_353846.2

14. NAD(P) transhydrogenase, EC 1.6.1.1
   NADH [cytosol] + NADP+ [cytosol] + 2 H+ [extracellular space] => 2 H+ [cytosol] + NAD+ [cytosol] + NADPH [cytosol]
   Genes: NP_355440.1 and NP_355441.1

15. NAD(P) transhydrogenase (periplasm), EC 1.6.1.1
   NADH [cytosol] + NADP+ [cytosol] + 2 H+ [periplasm] => 2 H+ [cytosol] + NAD+ [cytosol] + NADPH [cytosol]
   Genes: NP_355440.1 and NP_355441.1

16. Thioredoxin reductase (NADPH), EC 1.8.1.9
   H+ + NADPH + Oxidized thioredoxin => NADP+ + Reduced thioredoxin  (cytosol)
   Genes: NP_353269.1 or NP_354617.1 or NP_355146.2 or NP_355625.2 or (NP_353062.2 and NP_355146.2)

17. CYO1a
   2 H+ [cytosol] + 2 Ferricytochrome c [cytosol] + Ubiquinol [cytosol] => 2 H+ [extracellular space] + 2 Ferrocytochrome c C42H53FeN8O6S2 [cytosol] + Ubiquinone [cytosol]

18. CYO1b
   0.5 O2 + 2 Ferrocytochrome c C42H53FeN8O6S2 => H2O + 2 Ferricytochrome c  (cytosol)
   Genes: NP_353791.2 and NP_353792.2 and NP_353794.1 and NP_353795.1

19. Cytochrome oxidase bd (menaquinol-8: 2 protons) (periplasm)
   2 H+ [cytosol] + Menaquinol 8 [cytosol] + 0.5 O2 [cytosol] => H2O [cytosol] + Menaquinone 8 [cytosol] + 2 H+ [periplasm]
   Genes: NP_356554.1 and NP_356555.2

20. L-Lactate dehydrogenase (menaquinone), EC 1.1.2.3
   L-Lactate + Menaquinone 8 => Menaquinol 8 + Pyruvate  (cytosol)
   Genes: NP_355276.1 or NP_356763.1

21. NADH dehydrogenase (menaquinone-8 & 0 protons)
   H+ + Menaquinone 8 + NADH => Menaquinol 8 + NAD+  (cytosol)
   Genes: NP_354714.2

22. NADPH Quinone Reductase (Menaquinone-8)
   H+ + Menaquinone 8 + NADPH => Menaquinol 8 + NADP+  (cytosol)
   Genes: NP_354714.2

Subsystem: Oxidative Phosphorylation